One subsystem of Saccharomyces_cerevisiae (Yeast-Species-GEMs, yeastGEM), a genome-scale metabolic model of Saccharomyces cerevisiae: 4 reactions and 5 genes.

- H2O + L-glutamate + NAD => 2-oxoglutarate + ammonium + H+ + NADH in the cytoplasm. glutamate dehydrogenase (NAD) (EC 1.4.1.2), encoded by GDH2.
- 2-oxoglutarate + ammonium + H+ + NADPH => H2O + L-glutamate + NADP(+) in the cytoplasm. glutamate dehydrogenase (NADP) (EC 1.4.1.4), encoded by GDH3 or GDH1.
- ammonium + ATP + L-glutamate => ADP + H+ + L-glutamine + phosphate in the cytoplasm. glutamine synthetase (EC 6.3.1.2), encoded by GLN1.
- 2-oxoglutarate + H+ + L-glutamine + NADH => 2 L-glutamate + NAD in the cytoplasm. glutamate synthase (NADH2) (EC 1.4.1.14), encoded by GLT1.

Subsystem: Nitrogen metabolism